AGORA2 Escherichia coli P0304816 7: Glyoxylate and dicarboxylate metabolism
Organism: Escherichia coli P0304816 7
17 reactions and 25 genes.

reaction | equation | compartment | EC | gene rule | PMID
FDH: Formate Dehydrogenase | Formate + NAD+ => CO2 + NADH | cytosol | 1.2.1.2 | ECP03048167_RS07910 or (ECP03048167_RS07895 or ECP03048167_RS07900) or ECP03048167_RS07905 or ECP03048167_RS19370 or ECP03048167_RS21695 or ECP03048167_RS21685 or ECP03048167_RS21690 or ECP03048167_RS21705 | -
GCALDDr: Glycolaldehyde dehydrogenase | glycolaldehyde + H2O + NAD+ <=> glycolate + 2 H+ + NADH | cytosol | 1.2.1.21 | ECP03048167_RS07580 | -
GLYCTO1: Glycolate oxidase | glycolate + O2 => glyoxylate + Hydrogen peroxide | cytosol | 1.1.3.15 | unknown gene and ECP03048167_RS16585 | -
GLXCL: glyoxalate carboligase | 2 glyoxylate + H+ => 2-Hydroxy-3-oxopropanoate + CO2 | cytosol | 4.1.1.47 | ECP03048167_RS02570 | -
HPYRI: hydroxypyruvate isomerase | 3-hydroxypyruvate <=> 2-Hydroxy-3-oxopropanoate | cytosol | 5.3.1.22 | ECP03048167_RS14825 or ECP03048167_RS02575 | -
TRSAR: tartronate semialdehyde reductase irreversible | 2-Hydroxy-3-oxopropanoate + H+ + NADH => D-glycerate + NAD+ | cytosol | - | ECP03048167_RS02580 or ECP03048167_RS17345 | -
TRSARry: tartronate semialdehyde reductase, NADP | 2-Hydroxy-3-oxopropanoate + H+ + NADPH <=> D-glycerate + NADP+ | cytosol | 1.1.1.60 | ECP03048167_RS02580 or ECP03048167_RS17345 | -
GLXS: Glyoxylate synthase, reversible | CoA + H+ + L-malate <=> Acetyl-CoA + glyoxylate + H2O | cytosol | 2.3.3.9 | 1116183.3.3258_45.peg or 1116183.3.4397_44.peg | -
GLYCTO2: Glycolate oxidase | glycolate + Ubiquinone-8 => glyoxylate + Ubiquinol-8 | cytosol | 1.1.3.15 | ECP03048167_RS16585 and ECP03048167_RS16575 and ECP03048167_RS16580 | -
GLYCTO3: Glycolate oxidase | glycolate + Menaquinone 8 => glyoxylate + Menaquinol 8 | cytosol | 1.1.3.15 | ECP03048167_RS16580 and ECP03048167_RS16585 and ECP03048167_RS16575 | -
GLYCTO4: Glycolate oxidase | 2-Demethylmenaquinone 8 + glycolate => 2-Demethylmenaquinol 8 + glyoxylate | cytosol | 1.1.3.15 | ECP03048167_RS16585 and ECP03048167_RS16575 and ECP03048167_RS16580 | -
LCARS: lacaldehyde reductase (S-propane-1,2-diol forming) | H+ + (S)-lactaldehyde + NADH <=> (S)-propane-1,2-diol + NAD+ | cytosol | 1.1.1.77 | ECP03048167_RS15155 | -
PGLYCP: Phosphoglycolate Phosphatase | 2-phosphonatoglycolate(3-) + H2O => glycolate + phosphate | cytosol | 3.1.3.18 | ECP03048167_RS18625 | -
TARCGLYLi: (R,R)-tartrate carboxy-lyase (D-glycerate-forming), irreversible | H+ + L-tartrate => CO2 + D-glycerate | cytosol | - | ECP03048167_RS09735 and ECP03048167_RS09735 | -
TARTD: L(+)-tartrate dehydratase | L-tartrate => H2O + Oxaloacetate | cytosol | 4.2.1.32 | ECP03048167_RS17030 or ECP03048167_RS17025 | -
TARTRDH: tartrate dehydrogenase | NAD+ + L-tartrate <=> H+ + NADH + Oxaloglycolate | cytosol | 1.1.1.93 | ECP03048167_RS09735 and ECP03048167_RS09735 | -
TARTRDH2: meso-Tartaric acid:NAD+ oxidoreductase | NAD+ + meso-Tartrate <=> H+ + NADH + Oxaloglycolate | cytosol | 1.1.1.93 | ECP03048167_RS09735 and ECP03048167_RS09735 | -

Genes: ECP03048167_RS07910, ECP03048167_RS07895, ECP03048167_RS07900, ECP03048167_RS07905, ECP03048167_RS19370, ECP03048167_RS21695, ECP03048167_RS21685, ECP03048167_RS21690, ECP03048167_RS21705, ECP03048167_RS07580, ECP03048167_RS02570, 1116183.3.3258_45.peg, 1116183.3.4397_44.peg, ECP03048167_RS16585, ECP03048167_RS16575, ECP03048167_RS16580, ECP03048167_RS14825, ECP03048167_RS02575, ECP03048167_RS15155, ECP03048167_RS18625, ECP03048167_RS09735, ECP03048167_RS17030, ECP03048167_RS17025, ECP03048167_RS02580, ECP03048167_RS17345